# Cardiolipin Biosynthesis CL(i-13:0/a-13:0/a-21:0/i-24:0)[rac] (SMP0408666)

Organism: Mus musculus
Category: Metabolite Pathway / Metabolic

## Summary
Cardiolipin (CL) is an important component of the inner mitochondrial membrane where it constitutes about 20% of the total lipid composition. It is essential for the optimal function of numerous enzymes that are involved in mitochondrial energy metabolism (Wikipedia). Cardiolipin biosynthesis occurs mainly in the mitochondria, but there also exists an alternative synthesis route for CDP-diacylglycerol that takes place in the endoplasmic reticulum. This second route may supplement this pathway. All membrane-localized enzymes are coloured dark green in the image. First, dihydroxyacetone phosphate (or glycerone phosphate) from glycolysis is used by the cytosolic enzyme glycerol-3-phosphate dehydrogenase [NAD(+)] to synthesize sn-glycerol 3-phosphate. Second, the mitochondrial outer membrane enzyme glycerol-3-phosphate acyltransferase esterifies an acyl-group to the sn-1 position of sn-glycerol 3-phosphate to form 1-acyl-sn-glycerol 3-phosphate (lysophosphatidic acid or LPA). Third, the enzyme 1-acyl-sn-glycerol-3-phosphate acyltransferase converts LPA into phosphatidic acid (PA or 1,2-diacyl-sn-glycerol 3-phosphate) by esterifying an acyl-group to the sn-2 position of the glycerol backbone. PA is then transferred to the inner mitochondrial membrane to continue cardiolipin synthesis. Fourth, magnesium-dependent phosphatidate cytidylyltransferase catalyzes the conversion of PA into CDP-diacylglycerol. Fifth, CDP-diacylglycerol--glycerol-3-phosphate 3-phosphatidyltransferase synthesizes phosphatidylglycerophosphate (PGP). Sixth, phosphatidylglycerophosphatase and protein-tyrosine phosphatase dephosphorylates PGP to form phosphatidylglycerol (PG). Last, cardiolipin synthase catalyzes the synthesis of cardiolipin by transferring a phosphatidyl group from a second CDP-diacylglycerol to PG. It requires a divalent metal cation cofactor.

## Reactions among these elements
1. Dihydroxyacetone phosphate + NADH => Glycerol 3-phosphate + NAD; catalyst: Glycerol-3-phosphate dehydrogenase [NAD(+)], cytoplasmic (Gpd1)
2. Isotridecanoyl-CoA + Glycerol 3-phosphate => Coenzyme A + LysoPA(i-13:0/0:0); catalyst: Glycerol-3-phosphate acyltransferase
3. LysoPA(i-13:0/0:0) + Anteisotridecanoyl-CoA => PA(i-13:0/a-13:0) + Coenzyme A; catalyst: 1-Acyl-sn-glycerol-3-phosphate acyltransferase epsilon
4. Cytidine triphosphate + PA(i-13:0/a-13:0) => Pyrophosphate + CDP-DG(i-13:0/a-13:0); catalyst: Phosphatidate cytidylyltransferase 2
5. CDP-DG(i-13:0/a-13:0) + Glycerol 3-phosphate => PGP(i-13:0/a-13:0) + Cytidine monophosphate; catalyst: CDP-diacylglycerol--glycerol-3-phosphate 3-phosphatidyltransferase, mitochondrial

## Proteins
Glycerol-3-phosphate dehydrogenase [NAD(+)], cytoplasmic (Gpd1, P13707); Glycerol-3-phosphate dehydrogenase [NAD(+)], cytoplasmic (Gpd1, Q5DTS5); 1-Acyl-sn-glycerol-3-phosphate acyltransferase epsilon (Agpat5, Q9D1E8); 1-acyl-sn-glycerol-3-phosphate acyltransferase epsilon (Agpat5, Q8CGN6); Phosphatidate cytidylyltransferase 2 (Cds2, Q99L43); Phosphatidate cytidylyltransferase 2 (Cds2, Q6NSU1); CDP-diacylglycerol--glycerol-3-phosphate 3-phosphatidyltransferase, mitochondrial (Pgs1, Q8BHF7); CDP-diacylglycerol--glycerol-3-phosphate 3-phosphatidyltransferase, mitochondrial (Pgs1, Q8R4R7); Phosphatidylglycerophosphatase and protein-tyrosine phosphatase 1 (Ptpmt1, Q66GT5); Phosphatidylglycerophosphatase and protein-tyrosine phosphatase 1 (Ptpmt1, Q9D622); Glycerol-3-phosphate acyltransferase; Cardiolipin synthase

## Genes in the diagram
Gpam, Crls1

## Metabolites
Anteisotridecanoyl-CoA; CDP-DG(a-21:0/i-24:0); CDP-DG(i-13:0/a-13:0); Coenzyme A; Cytidine monophosphate; Cytidine triphosphate; Dihydroxyacetone phosphate; Glycerol 3-phosphate; Hydrogen Ion; Isotridecanoyl-CoA; LysoPA(i-13:0/0:0); NAD; NADH; PA(i-13:0/a-13:0); PG(16:0/16:0); PGP(i-13:0/a-13:0); Phosphate; Pyrophosphate; Water

## References
PMID 3027100, PMID 3755721, PMID 3015943, PMID 1721057, PMID 16682971, PMID 16141072